103817.8 (emmamglass/ProbioticsAndWomensHealth): Glutathione metabolism
Organism: Janibacter terrae
9 reactions and 14 genes.
The model file names no subsystems; reactions are grouped by the subsystem or pathway that their identifiers have in BiGG, VMH, KEGG or MetaCyc, so a group may be only a fragment of its pathway.
Gene identifiers with a prefix, such as pus:CKA81_16760, appear to be sequence matches in KEGG and can belong to other species.

1. S-adenosylmethioninamine:cadaverine 3-aminopropyltransferase (rxn12049_c), EC 2.5.1.16
   Cadaverine + S-Adenosylmethioninamine <=> Aminopropylcadaverine + H+ + 5-Methylthioadenosine  (cytosol)
   Genes: pus:CKA81_16760 or ank:AnaeK_2661

2. GLUTATHIONE PEROXIDASE 6 (rxn33349_c), EC 1.11.1.9
   H2O2 + 2 GSH => 2 H2O + Oxidized glutathione  (cytosol)
   Genes: jte:ASJ30_15940

3. (5-Glutamyl)-peptide:amino-acid 5-glutamyltransferase (rxn11997_c), EC 2.3.2.2
   R-S-Glutathione + H2O <=> R-S-Cysteinylglycine + L-Glutamate  (cytosol)
   Genes: jte:ASJ30_09900

4. Gamma-Glutamylcysteine Synthetase (rxn27893_c), EC 6.3.2.2
   L-Cysteine + ATP + L-Glutamate => gamma-Glutamylcysteine + ADP + Phosphate + H+  (cytosol)
   Genes: jte:ASJ30_03020 or fre:Franean1_2292 or mauu:NCTC10437_04645 or msa:Mycsm_04400 or rav:AAT18_12605

5. Glutathione Gamma-Glutamylaminopeptidase (rxn33431_c), EC 2.3.2.2, 3.4.19.13
   H2O + GSH <=> L-Glutamate + Cys-Gly  (cytosol)
   Genes: jte:ASJ30_09900

6. L-cysteinylglycine dipeptidase (rxn32991_c), EC 3.4.11.1, 3.4.11.2, 3.4.11.23
   Cys-Gly + H2O <=> Glycine + L-Cysteine  (cytosol)
   Genes: tim:GMBLW1_22030 or jte:ASJ30_02500 or jte:ASJ30_10440 or jte:ASJ30_06430

7. Cytosol Aminopeptidase (rxn31689_c), EC 3.4.11.1, 3.4.11.2, 3.4.11.23
   R-S-Cysteinylglycine + H2O <=> R-S-Alanine + Glycine  (cytosol)
   Genes: tim:GMBLW1_22030 or jte:ASJ30_02500 or jte:ASJ30_10440 or jte:ASJ30_06430

8. Glutathione:L-Amino-Acid 5-Glutamyltransferase (rxn05952_c), EC 2.3.2.2
   L-Amino acid + GSH <=> (5-L-Glutamyl)-L-amino acid + Cys-Gly  (cytosol)
   Genes: jte:ASJ30_09900

9. Isocitrate Dehydrogenase (Nadp+) (rxn33806_c), EC 1.1.1.42
   NADP + Isocitrate => NADPH + CO2 + 2-Oxoglutarate  (cytosol)
   Genes: jte:ASJ30_11665